Cardiolipin Biosynthesis CL(10:0/i-22:0/i-24:0/25:0) (SMP0182409, PW184101)

Organism: Homo sapiens
Category: Metabolite Pathway / Metabolic

Reactions among these elements:
1. Dihydroxyacetone phosphate + NADH => Glycerol 3-phosphate + NAD; catalyst: Glycerol-3-phosphate dehydrogenase [NAD(+)], cytoplasmic (GPD1)
2. Decanoyl-CoA + Glycerol 3-phosphate => Coenzyme A + LysoPA(10:0/0:0); catalyst: Glycerol-3-phosphate acyltransferase (GPAM), glycerol-3-phosphate acyltransferase
3. LysoPA(10:0/0:0) + Isodocosanoyl-CoA => Coenzyme A + PA(10:0/i-22:0); catalyst: 1-Acyl-sn-glycerol-3-phosphate acyltransferase epsilon

Proteins:
Glycerol-3-phosphate dehydrogenase [NAD(+)], cytoplasmic (GPD1, P21695); 1-Acyl-sn-glycerol-3-phosphate acyltransferase epsilon (AGPAT5, Q9NUQ2); Phosphatidate cytidylyltransferase 2 (CDS2, O95674); CDP-diacylglycerol--glycerol-3-phosphate 3-phosphatidyltransferase, mitochondrial (PGS1, Q32NB8); Phosphatidylglycerophosphatase and protein-tyrosine phosphatase 1 (PTPMT1, Q8WUK0); Glycerol-3-phosphate acyltransferase

Genes in the diagram:
GPAM

Metabolites:
Coenzyme A; Cytidine monophosphate; Cytidine triphosphate; Decanoyl-CoA; Dihydroxyacetone phosphate; Glycerol 3-phosphate; Hydrogen Ion; Isodocosanoyl-CoA; LysoPA(10:0/0:0); NAD; NADH; PA(10:0/i-22:0); PG(16:0/16:0); Phosphate; Pyrophosphate; Water

Description:
Cardiolipin (CL) is an important component of the inner mitochondrial membrane where it constitutes about 20% of the total lipid composition. It is essential for the optimal function of numerous enzymes that are involved in mitochondrial energy metabolism (Wikipedia). Cardiolipin biosynthesis occurs mainly in the mitochondria, but there also exists an alternative synthesis route for CDP-diacylglycerol that takes place in the endoplasmic reticulum. This second route may supplement this pathway. All membrane-localized enzymes are coloured dark green in the image. First, dihydroxyacetone phosphate (or glycerone phosphate) from glycolysis is used by the cytosolic enzyme glycerol-3-phosphate dehydrogenase [NAD(+)] to synthesize sn-glycerol 3-phosphate. Second, the mitochondrial outer membrane enzyme glycerol-3-phosphate acyltransferase esterifies an acyl-group to the sn-1 position of sn-glycerol 3-phosphate to form 1-acyl-sn-glycerol 3-phosphate (lysophosphatidic acid or LPA). Third, the enzyme 1-acyl-sn-glycerol-3-phosphate acyltransferase converts LPA into phosphatidic acid (PA or 1,2-diacyl-sn-glycerol 3-phosphate) by esterifying an acyl-group to the sn-2 position of the glycerol backbone. PA is then transferred to the inner mitochondrial membrane to continue cardiolipin synthesis. Fourth, magnesium-dependent phosphatidate cytidylyltransferase catalyzes the conversion of PA into CDP-diacylglycerol. Fifth, CDP-diacylglycerol--glycerol-3-phosphate 3-phosphatidyltransferase synthesizes phosphatidylglycerophosphate (PGP). Sixth, phosphatidylglycerophosphatase and protein-tyrosine phosphatase dephosphorylates PGP to form phosphatidylglycerol (PG). Last, cardiolipin synthase catalyzes the synthesis of cardiolipin by transferring a phosphatidyl group from a second CDP-diacylglycerol to PG. It requires a divalent metal cation cofactor.

References:
PMID 16678169, PMID 21173190, PMID 22409430, PMID 16460752, PMID 24549054, PMID 7772607, PMID 14702039, PMID 17974005